Cardiolipin Biosynthesis CL(a-13:0/i-22:0/i-15:0/i-17:0) (SMP0048650, PW049557)

Organism: Homo sapiens
Category: Disease

Summary
Cardiolipin (CL) is an important component of the inner mitochondrial membrane where it constitutes about 20% of the total lipid composition. It is essential for the optimal function of numerous enzymes that are involved in mitochondrial energy metabolism. (Wikipedia) Cardiolipin biosynthesis occurs mainly in the mitochondria, but there also exists an alternative synthesis route for CDP-diacylglycerol that takes place in the endoplasmic reticulum. This second route may supplement this pathway. All membrane-localized enzymes are coloured dark green in the image. First, dihydroxyacetone phosphate (or glycerone phosphate) from glycolysis is used by the cytosolic enzyme glycerol-3-phosphate dehydrogenase [NAD(+)] to synthesize sn-glycerol 3-phosphate. Second, the mitochondrial outer membrane enzyme glycerol-3-phosphate acyltransferase esterifies an acyl-group to the sn-1 position of sn-glycerol 3-phosphate to form 1-acyl-sn-glycerol 3-phosphate (lysophosphatidic acid or LPA). Third, the enzyme 1-acyl-sn-glycerol-3-phosphate acyltransferase converts LPA into phosphatidic acid (PA or 1,2-diacyl-sn-glycerol 3-phosphate) by esterifying an acyl-group to the sn-2 position of the glycerol backbone. PA is then transferred to the inner mitochondrial membrane to continue cardiolipin synthesis. Fourth, magnesium-dependent phosphatidate cytidylyltransferase catalyzes the conversion of PA into CDP-diacylglycerol. Fifth, CDP-diacylglycerol--glycerol-3-phosphate 3-phosphatidyltransferase synthesizes phosphatidylglycerophosphate (PGP). Sixth, phosphatidylglycerophosphatase and protein-tyrosine phosphatase dephosphorylates PGP to form phosphatidylglycerol (PG). Last, cardiolipin synthase catalyzes the synthesis of cardiolipin by transferring a phosphatidyl group from a second CDP-diacylglycerol to PG. It requires a divalent metal cation cofactor. Newly synthesized cardiolipins undergo remodeling, a process carried out by the enzyme tafazzin. A mutated tafazzin gene disrupts this post-synthetic remodeling and causes Barth syndrome (BTHS), an X-linked human disease (PMID: 16973164). BTHS patients seem to lack acyl specificity and consequently, many potential cardiolipin species can exist (PMID: 16226238).

Reactions and transport
1. NADH + Dihydroxyacetone phosphate + Hydrogen Ion => NAD + Glycerol 3-phosphate; catalysed by Glycerol-3-phosphate dehydrogenase [NAD(+)], cytoplasmic (GPD1)
2. Anteisotridecanoyl-CoA + Glycerol 3-phosphate => Coenzyme A + LPA(a-13:0/0:0); catalysed by Glycerol-3-phosphate acyltransferase 1, mitochondrial (GPAM)
3. LPA(a-13:0/0:0) + Isodocosanoyl-CoA => Coenzyme A + PA(a-13:0/i-22:0); catalysed by 1-acyl-sn-glycerol-3-phosphate acyltransferase epsilon (AGPAT5)
4. Cytidine triphosphate + PA(a-13:0/i-22:0) => CDP-DG(a-13:0/i-22:0) + Pyrophosphate; catalysed by Phosphatidate cytidylyltransferase 2 (CDS2); EC 2.7.7.41
5. CDP-DG(a-13:0/i-22:0) + Glycerol 3-phosphate => PGP(a-13:0/i-22:0) + Cytidine monophosphate; catalysed by CDP-diacylglycerol--glycerol-3-phosphate 3-phosphatidyltransferase, mitochondrial (PGS1); EC 2.7.8.5
6. PGP(a-13:0/i-22:0) + Water => PG(a-13:0/i-22:0) + Phosphate; catalysed by Phosphatidylglycerophosphatase and protein-tyrosine phosphatase 1 (PTPMT1)
7. CDP-DG(i-15:0/i-17:0) + PG(a-13:0/i-22:0) => Cytidine monophosphate + CL(a-13:0/i-22:0/i-15:0/i-17:0); catalysed by Cardiolipin synthase (CRLS1)

Linked pathways
Glycolysis via Dihydroxyacetone phosphate

Proteins
Phosphatidate cytidylyltransferase 2 (CDS2, O95674); Cardiolipin synthase (CRLS1, Q9UJA2); CDP-diacylglycerol--glycerol-3-phosphate 3-phosphatidyltransferase, mitochondrial (PGS1, Q32NB8); Glycerol-3-phosphate acyltransferase 1, mitochondrial (GPAM, Q9HCL2); Glycerol-3-phosphate dehydrogenase [NAD(+)], cytoplasmic (GPD1, P21695); Phosphatidylglycerophosphatase and protein-tyrosine phosphatase 1 (PTPMT1, Q8WUK0); 1-acyl-sn-glycerol-3-phosphate acyltransferase epsilon (AGPAT5, Q9NUQ2)

Metabolites
Anteisotridecanoyl-CoA; CDP-DG(a-13:0/i-22:0); CDP-DG(i-15:0/i-17:0); CL(a-13:0/i-22:0/i-15:0/i-17:0); Coenzyme A; Cytidine monophosphate; Cytidine triphosphate; Dihydroxyacetone phosphate; Glycerol 3-phosphate; Hydrogen Ion; Isodocosanoyl-CoA; LPA(a-13:0/0:0); NAD; NADH; PA(a-13:0/i-22:0); PG(a-13:0/i-22:0); PGP(a-13:0/i-22:0); Phosphate; Pyrophosphate; Water

References
PMID 16678169, PMID 21173190, PMID 22409430, PMID 18238778, PMID 16460752, PMID 24549054, PMID 7772607, PMID 14702039, PMID 17974005